One subsystem of filtered-Reactions.tbl (DriesClose/Validation-PaRMMoSaHN), a genome-scale metabolic model of an organism or community that the file does not name: 12 reactions and 7 genes.

reaction | equation | compartment | EC | gene rule | PMID
D-Ribose 1,5-phosphomutase | Ribose 1-phosphate ⇌ ribose-5-phosphate | cytosol | 5.4.2.7, 2.7.5.6 | EGBHEG_16090 or EGBHEG_18405 | -
alpha-D-Hexose 1-phosphate 1,6-phosphomutase | alpha-D-Hexose 1-phosphate ⇌ alpha-D-Hexose 6-phosphate | cytosol | 5.4.2.2, 2.7.5.1 | EGBHEG_18405 | -
1,4-alpha-D-Glucan:orthophosphate alpha-D-glucosyltransferase | Phosphate + Starch → Glucose-1-phosphate + Amylose | cytosol | 2.4.1.1 | EGBHEG_17875 or EGBHEG_22350 or EGBHEG_23735 | -
alpha-D-Glucose 1-phosphate 1,6-phosphomutase | Glucose-1-phosphate ⇌ D-glucose-6-phosphate | cytosol | 5.4.2.2, 2.7.5.1 | EGBHEG_18405 | -
glycogen phosphorylase | Phosphate + branching glycogen ⇌ Glucose-1-phosphate + glycogen(n-1)branch | cytosol | 2.4.1.1 | EGBHEG_17875 or EGBHEG_22350 or EGBHEG_23735 | -
alpha-D-glucose 1,6-phosphomutase | Glucose-1-phosphate ⇌ beta-D-Glucose 6-phosphate | cytosol | 5.4.2.2, 2.7.5.1 | EGBHEG_18405 | -
Amylomaltase (maltotriose) | Maltose + Amylotriose ⇌ D-Glucose + Maltotetraose | cytosol | 2.4.1.25, 2.4.1.3 | EGBHEG_17870 or EGBHEG_23735 or EGBHEG_23905 | -
Amylomaltase (maltotetraose) | Maltose + Maltotetraose ⇌ D-Glucose + Maltopentaose | cytosol | 2.4.1.25, 2.4.1.3 | EGBHEG_17870 or EGBHEG_23735 or EGBHEG_23905 | -
Amylomaltase (maltopentaose) | Maltose + Maltopentaose ⇌ D-Glucose + Maltohexaose | cytosol | 2.4.1.25, 2.4.1.3 | EGBHEG_17870 or EGBHEG_23735 or EGBHEG_23905 | -
Amylomaltase (maltohexaose) | Maltose + Maltohexaose ⇌ D-Glucose + Maltoheptaose | cytosol | 2.4.1.25, 2.4.1.3 | EGBHEG_17870 or EGBHEG_23735 or EGBHEG_23905 | -
D-Ribose 1,5-phosphomutase | Ribose 1-phosphate ⇌ alpha-D-Ribose 5-phosphate | cytosol | 5.4.2.7, 2.7.5.6 | EGBHEG_16090 or EGBHEG_18405 | -
R06185 | Phosphate + Dextrin → Glucose-1-phosphate + Amylose | cytosol | 2.4.1.1 | EGBHEG_17875 or EGBHEG_22350 or EGBHEG_23735 | -

Subsystem: glycogen degradation I